One subsystem of OVCAR_4_Zielinski_2017_core (PhysiCelldFBA/dfba_sbml_models), a genome-scale metabolic model of Homo sapiens: 5 reactions and 6 genes.
The model file names no subsystems; reactions are grouped by the subsystem or pathway that their identifiers have in BiGG, VMH, KEGG or MetaCyc, so a group may be only a fragment of its pathway.

1. L-alanine transaminase, EC 2.6.1.2
   2-Oxoglutarate + L-Alanine <=> L-Glutamate + Pyruvate  (cytosol)
   Genes: GPT or GPT2

2. aspartate transaminase, EC 2.6.1.1
   2-Oxoglutarate + L-Aspartate <=> L-Glutamate + Oxaloacetate  (cytosol)
   Genes: GOT1

3. L-asparaginase (mitochondrial), EC 3.5.1.1, 3.5.1.38, 3.5.5.4
   L-Asparagine + H2O => L-Aspartate + Ammonium  (mitochondrion)
   Genes: ASRGL1

4. aspartate transaminase, EC 2.6.1.1
   2-Oxoglutarate + L-Aspartate <=> L-Glutamate + Oxaloacetate  (mitochondrion)
   Genes: GOT2

5. asparagine synthase (glutamine-hydrolysing), EC 6.3.5.4
   L-Aspartate + ATP + L-Glutamine + H2O => AMP + L-Asparagine + L-Glutamate + H+ + Diphosphate  (cytosol)
   Genes: ASNS or ASNS or ASNS

Subsystem: Alanine and Aspartate Metabolism